One subsystem of SRR22360817_bin.3 (ParkinsonLab/Chicken_microbiome), a genome-scale metabolic model of an organism or community that the file does not name: 3 reactions and 2 genes.
The model file names no subsystems; reactions are grouped by the subsystem or pathway that their identifiers have in BiGG, VMH, KEGG or MetaCyc, so a group may be only a fragment of its pathway.

1. L-Aspartate-4-semialdehyde hydro-lyase (adding pyruvate and cyclizing), EC 4.3.3.7, 4.2.1.52
   Pyruvate + L-Aspartate4-semialdehyde → H2O + H+ + (2S,4S)-4-Hydroxy-2,3,4,5-tetrahydrodipicolinate  (cytosol)
   Genes: k141_39894_1336_485

2. 2,3,4,5-Tetrahydrodipicolinate:NAD+ oxidoreductase, EC 1.17.1.8, 1.3.1.26
   H+ + NADH + (2S,4S)-4-Hydroxy-2,3,4,5-tetrahydrodipicolinate → H2O + NAD + tetrahydrodipicolinate  (cytosol)
   Genes: k141_108279_4117_3056

3. 2,3,4,5-Tetrahydrodipicolinate:NADP+ oxidoreductase, EC 1.17.1.8, 1.3.1.26
   H+ + NADPH + (2S,4S)-4-Hydroxy-2,3,4,5-tetrahydrodipicolinate → H2O + NADP + tetrahydrodipicolinate  (cytosol)
   Genes: k141_108279_4117_3056

Genes: k141_39894_1336_485, k141_108279_4117_3056

Subsystem: L-lysine biosynthesis II